One subsystem of EMBL GEMs Parvimonas micra KCOM 1535 ChDC B708, a genome-scale metabolic model of Parvimonas micra KCOM 1535 ChDC B708: 3 reactions and 1 gene.
The model file names no subsystems; reactions are grouped by the subsystem or pathway that their identifiers have in BiGG, VMH, KEGG or MetaCyc, so a group may be only a fragment of its pathway.

1. Butyrate kinase, EC 2.7.2.7
   ATP + Butyrate (n-C4:0) => ADP + Butanoyl phosphate  (cytosol)

2. Phosphate butyryltransferase, EC 2.3.1.19
   Butanoyl-CoA + Phosphate <=> CoA + Butanoyl phosphate  (cytosol)
   Genes: WP_041953201.1

3. HCO3 equilibration reaction, EC 4.2.1.1
   CO2 + H2O <=> H+ + Bicarbonate  (cytosol)
   Genes: none (spontaneous)

Subsystem: Butanoate metabolism